Gut microbiome atlas model msp_0015: Phenylalanine, tyrosine and tryptophan biosynthesis
Organism: Roseburia faecis (metagenomic species pangenome msp_0015)
18 reactions.
The model file names no subsystems; reactions are grouped by the subsystem or pathway that their identifiers have in BiGG, VMH, KEGG or MetaCyc, so a group may be only a fragment of its pathway.

reaction | equation | compartment | EC | gene rule | PMID
rxn00474: L-Serine hydro-lyase (adding indoleglycerol-phosphate) | L-Serine + indol → H2O + L-Tryptophan | cytosol | 4.2.1.20 | - | -
rxn00490: L-Arogenate hydro-lyase (decarboxylating) | H+ + Pretyrosine → H2O + CO2 + L-Phenylalanine | cytosol | 4.2.1.51, 4.2.1.91 | - | -
rxn01332: Phosphoenolpyruvate:D-erythrose-4-phosphate | H2O + Phosphoenolpyruvate + D-Erythrose4-phosphate → Phosphate + H+ + DAHP | cytosol | 2.5.1.54, 4.1.2.15 | - | -
rxn02212: 2-Dehydro-3-deoxy-D-arabino-heptonate 7-phosphate phosphate-lyase | DAHP → Phosphate + H+ + 5-Dehydroquinate | cytosol | 4.2.3.4, 4.6.1.3 | - | -
rxn02213: 3-Dehydroquinate hydro-lyase | 5-Dehydroquinate → H2O + 3-Dehydroshikimate | cytosol | 4.2.1.10 | - | -
rxn01740: Shikimate:NADP+ 5-oxidoreductase | NADP + Shikimate ⇌ NADPH + H+ + 3-Dehydroshikimate | cytosol | 1.1.1.25, 1.1.1.282 | - | -
rxn01682: (1S,2R)-1-C-(indol-3-yl)glycerol 3-phosphate | Glyceraldehyde3-phosphate + indol → Indoleglycerol phosphate | cytosol | 4.1.2.8, 4.2.1.20 | - | -
rxn01739: ATP:shikimate 3-phosphotransferase | ATP + Shikimate → ADP + 3-phosphoshikimate | cytosol | 2.7.1.71 | - | -
rxn02476: Phosphoenolpyruvate:3-phosphoshikimate | Phosphoenolpyruvate + 3-phosphoshikimate ⇌ Phosphate + H+ + 5-O--1-Carboxyvinyl-3-phosphoshikimate | cytosol | 2.5.1.19 | - | -
rxn01255: 5-O-(1-Carboxyvinyl)-3-phosphoshikimate phosphate-lyase | 5-O--1-Carboxyvinyl-3-phosphoshikimate → Phosphate + H+ + Chorismate | cytosol | 4.2.3.5 | - | -
rxn00726: Chorismate pyruvate-lyase (amino-accepting) | NH3 + Chorismate → H2O + Pyruvate + H+ + Anthranilate | cytosol | 4.1.3.27 | - | -
rxn00791: N-(5-Phospho-D-ribosyl)anthranilate:pyrophosphate | Anthranilate + PRPP → PPi + N-5-phosphoribosyl-anthranilate | cytosol | 2.4.2.18 | - | -
rxn02508: N-(5-Phospho-beta-D-ribosyl)anthranilate ketol-isomerase | N-5-phosphoribosyl-anthranilate ⇌ 1-(2-carboxyphenylamino)-1-deoxyribulose 5-phosphate | cytosol | 5.3.1.24 | - | -
rxn02507: 1-(2-Carboxyphenylamino)-1-deoxy-D-ribulose-5-phosphate | H+ + 1-(2-carboxyphenylamino)-1-deoxyribulose 5-phosphate → H2O + CO2 + Indoleglycerol phosphate | cytosol | 4.1.1.48 | - | -
rxn00727: Chorismate pyruvate-lyase (amino-accepting) | L-Glutamine + Chorismate → Pyruvate + L-Glutamate + H+ + Anthranilate | cytosol | 4.1.3.27 | - | -
rxn01256: Chorismate pyruvatemutase | Chorismate → Prephenate | cytosol | 5.4.99.5 | - | -
rxn01000: Prephenate hydro-lyase (decarboxylating) | H+ + Prephenate → H2O + CO2 + Phenylpyruvate | cytosol | 4.2.1.51, 4.2.1.91 | - | -
rxn01268: Prephenate:NAD+ oxidoreductase(decarboxylating) | NAD + Prephenate → NADH + CO2 + p-hydroxyphenylpyruvate | cytosol | 1.3.1.12, 1.3.1.43, 1.3.1.52 | - | -